One subsystem of filtered-Reactions.tbl (DriesClose/Validation-PaRMMoSaHN), a genome-scale metabolic model of an organism or community that the file does not name: 24 reactions and 2 genes.

1. Succinyl-CoA:acetyl-CoA C-acyltransferase, EC 2.3.1.9, 2.3.1.16
   CoA + 3-Oxoadipyl-CoA => Acetyl-CoA + Succinyl-CoA  (cytosol)
   Genes: OCPOBL_18985

2. acetyl-CoA:propanoyl-CoA 2-C-acetyltransferase, EC 2.3.1.9, 2.3.1.16
   Acetyl-CoA + Propionyl-CoA <=> CoA + 2-Methylacetoacetyl-CoA  (cytosol)
   Genes: OCPOBL_18985

3. butanoyl-CoA:acetyl-CoA C-butanoyltransferase, EC 2.3.1.9, 2.3.1.16
   Acetyl-CoA + Butyryl-CoA <=> CoA + 3-Oxohexanoyl-CoA  (cytosol)
   Genes: OCPOBL_18985

4. Octanoyl-CoA:acetyl-CoA C-acyltransferase, EC 2.3.1.9, 2.3.1.16
   Acetyl-CoA + Octanoyl-CoA <=> CoA + 3-Oxodecanoyl-CoA  (cytosol)
   Genes: OCPOBL_18985

5. myristoyl-CoA:acetylCoA C-myristoyltransferase, EC 2.3.1.9, 2.3.1.16
   Acetyl-CoA + Myristoyl-CoA <=> CoA + 3-Oxopalmitoyl-CoA  (cytosol)
   Genes: OCPOBL_18985

6. Decanoyl-CoA:acetyl-CoA C-acyltransferase, EC 2.3.1.9, 2.3.1.16
   Acetyl-CoA + Decanoyl-CoA <=> CoA + 3-Oxododecanoyl-CoA  (cytosol)
   Genes: OCPOBL_18985

7. Hexanoyl-CoA:acetyl-CoA C-acyltransferase, EC 2.3.1.9, 2.3.1.16
   Acetyl-CoA + Hexanoyl-CoA <=> CoA + 3-Oxooctanoyl-CoA  (cytosol)
   Genes: OCPOBL_18985

8. rxn03796, EC 2.3.1.9, 2.3.1.16
   CoA + Benzoyl acetyl-CoA <=> H+ + Acetyl-CoA + Benzoyl-CoA  (cytosol)
   Genes: OCPOBL_18985

9. Acyl-CoA:acetyl-CoA C-acyltransferase, EC 2.3.1.9, 2.3.1.16
   Acetyl-CoA + Acyl-CoA <=> CoA + 3-Oxoacyl-CoA  (cytosol)
   Genes: OCPOBL_18985

10. Lauroyl-CoA:acetyl-CoA C-acyltransferase, EC 2.3.1.9, 2.3.1.16
   Acetyl-CoA + Lauroyl-CoA <=> CoA + 3-Oxotetradecanoyl-CoA  (cytosol)
   Genes: OCPOBL_18985

11. rxn07681, EC 2.3.1.9, 2.3.1.16
   Acetyl-CoA + OPC6-CoA <=> CoA + 3-Oxo-OPC8-CoA  (cytosol)
   Genes: OCPOBL_18985

12. rxn07685, EC 2.3.1.9, 2.3.1.16
   Acetyl-CoA + OPC4-CoA <=> CoA + 3-Oxo-OPC6-CoA  (cytosol)
   Genes: OCPOBL_18985

13. rxn07689, EC 2.3.1.9, 2.3.1.16
   Acetyl-CoA + (+)-7-Isojasmonic acid CoA <=> CoA + 3-Oxo-OPC4-CoA  (cytosol)
   Genes: OCPOBL_18985

14. rxn07727, EC 2.3.1.9, 2.3.1.16
   Acetyl-CoA + (4Z,7Z,10Z,13Z,16Z,19Z)-Docosahexaenoyl-CoA <=> CoA + (6Z,9Z,12Z,15Z,18Z,21Z)-3-Oxotetracosahexa-6,9,12,15,18,21-enoyl-CoA  (cytosol)
   Genes: OCPOBL_18985

15. rxn07743, EC 2.3.1.9, 2.3.1.16
   Acetyl-CoA + (4Z,7Z,10Z,13Z,16Z)-Docosapentaenoyl-CoA <=> CoA + (6Z,9Z,12Z,15Z,18Z)-3-Oxotetracosapenta-6,9,12,15,18-enoyl-CoA  (cytosol)
   Genes: OCPOBL_18985

16. 7-methyl-3-oxo-6-octenoyl-CoA:acetyl-CoA C-acyltransferase, EC 2.3.1.9, 2.3.1.16
   CoA + 7-Methyl-3-oxo-6-octenoyl-CoA <=> Acetyl-CoA + 5-Methylhex-4-enoyl-CoA  (cytosol)
   Genes: OCPOBL_18985

17. 3-methylcrotonyl-CoA:acetyl-CoA C-acyltransferase, EC 2.3.1.9, 2.3.1.16
   CoA + 5-Methyl-3-oxo-4-hexenoyl-CoA <=> H+ + Acetyl-CoA + Dimethylacryloyl-CoA  (cytosol)
   Genes: OCPOBL_18985

18. acetyl-CoA C-acyltransferase, putative / 3-ketoacyl-CoA thiolase, putative, EC 2.3.1.9, 2.3.1.16
   CoA + 3alpha,7alpha-Dihydroxy-5beta-24-oxocholestanoyl-CoA => Propionyl-CoA + Chenodeoxyglycocholoyl-CoA  (cytosol)
   Genes: OCPOBL_18985

19. 3-ketoacyl-CoA thiolase, EC 2.3.1.9, 2.3.1.16
   CoA + 3-Oxostearoyl-CoA => H+ + Acetyl-CoA + Palmitoyl-CoA  (cytosol)
   Genes: OCPOBL_18985

20. acyl-CoA oxidase (hexadecanoyl-CoA), peroxisomal, EC 1.3.3.6
   O2 + Palmitoyl-CoA => H2O2 + (2E)-Hexadecenoyl-CoA  (cytosol)
   Genes: OCPOBL_03355

21. acyl-CoA oxidase (octadecanoyl-CoA), peroxisomal, EC 1.3.3.6
   H+ + O2 + strcoa => H2O2 + (2E)-Octadecenoyl-CoA  (cytosol)
   Genes: OCPOBL_03355

22. acyl-CoA oxidase, EC 1.3.3.6
   O2 + Myristoyl-CoA => H2O2 + (2E)-Tetradecenoyl-CoA  (cytosol)
   Genes: OCPOBL_03355

23. acyl-CoA oxidase (dodecanoyl-CoA), peroxisomal, EC 1.3.3.6
   O2 + Lauroyl-CoA => H2O2 + (2E)-Dodecenoyl-CoA  (cytosol)
   Genes: OCPOBL_03355

24. acyl-CoA oxidase (decanoyl-CoA), peroxisomal, EC 1.3.3.6
   O2 + Decanoyl-CoA => H2O2 + (2E)-Decenoyl-CoA  (cytosol)
   Genes: OCPOBL_03355

Subsystem: 10-trans-heptadecenoyl-CoA degradation (reductase-dependent, yeast)